AGORA2 Lactobacillus parabuchneri DSM 5707 NBRC 107865: Ubiquinone and other terpenoid-quinone biosynthesis
Organism: Lactobacillus parabuchneri DSM 5707 NBRC 107865
16 reactions and 2 genes.
Reactions are grouped by the subsystem they have in other AGORA2 strains.

1. Chorismate pyruvate lyase (CHRPL), EC 4.1.3.40
   chorismate => 4-hydroxybenzoate + Pyruvate  (cytoplasm)

2. Hydroxybenzoate octaprenyltransferase (HBZOPT), EC 2.5.1.39
   4-hydroxybenzoate + all-trans-Octaprenyl diphosphate => 3-Octaprenyl-4-hydroxybenzoate + Diphosphate  (cytoplasm)

3. Octaprenyl-hydroxybenzoate decarboxylase (OPHBDC), EC 4.1.1.-
   3-Octaprenyl-4-hydroxybenzoate + H+ => 2-Octaprenylphenol + CO2  (cytoplasm)

4. 2-Octaprenylphenol hydroxylase (anaerobic) (OPHHX3)
   2-Octaprenylphenol + 2 ATP + 3 H2O + NAD+ => 2-Octaprenyl-6-hydroxyphenol + 2 ADP + 3 H+ + NADH + 2 phosphate  (cytoplasm)

5. 2-octaprenyl-6-hydroxyphenol methylase (OHPHM), EC 2.1.1.222, 2.1.1.64
   2-Octaprenyl-6-hydroxyphenol + S-Adenosyl-L-methionine => 2-Octaprenyl-6-methoxyphenol + S-Adenosyl-L-homocysteine + H+  (cytoplasm)

6. 2-octaprenyl-6-methoxyphenol hydroxylase (anaerobic) (OMPHHX3), EC 1.14.13.-
   2-Octaprenyl-6-methoxyphenol + 2 ATP + 3 H2O + NAD+ => 2-Octaprenyl-6-methoxy-1,4-benzoquinol + 2 ADP + 3 H+ + NADH + 2 phosphate  (cytoplasm)

7. 2-Octaprenyl-6-methoxy-benzoquinol methylase (OMBZLM), EC 2.1.1.201
   2-Octaprenyl-6-methoxy-1,4-benzoquinol + S-Adenosyl-L-methionine => 2-Octaprenyl-3-methyl-6-methoxy- 1,4-benzoquinol + S-Adenosyl-L-homocysteine + H+  (cytoplasm)

8. 2-Octaprenyl-3-methyl-6-methoxy-1,4-benzoquinol hydroxylase (anaerobic) (OMMBLHX3), EC 1.14.13.-
   2-Octaprenyl-3-methyl-6-methoxy- 1,4-benzoquinol + 2 ATP + 3 H2O + NAD+ => 2-Octaprenyl-3-methyl-5-hydroxy-6-methoxy-1,4-benzoquinol + 2 ADP + 3 H+ + NADH + 2 phosphate  (cytoplasm)

9. 3-Dimethylubiquinonol 3-methyltransferase (DMQMT), EC 2.1.1.64
   2-Octaprenyl-3-methyl-5-hydroxy-6-methoxy-1,4-benzoquinol + S-Adenosyl-L-methionine => S-Adenosyl-L-homocysteine + H+ + Ubiquinol-8  (cytoplasm)

10. S-adenosylmethione:2-demthylmenaquinone methyltransferase (menaquinone 7), reversed (AMMQT7rev), EC 2.1.1.163
   S-Adenosyl-L-homocysteine + H+ + Menaquinone 7 => 2-Demethylmenaquinone 7 + S-Adenosyl-L-methionine  (cytoplasm)

11. 1,4-dihydroxy-2-naphthoate polyprenyltransferase (DHNAOT7), EC 2.5.1.74
   2-Demethylmenaquinone 7 + CO2 + NADH + Diphosphate => 1,4-Dihydroxy-2-naphthoate + all-trans-Heptaprenyl diphosphate + NAD+  (cytoplasm)

12. 1,4-dihydroxy-2-naphthoate octaprenyltransferase (DHNAOT4), EC 2.5.1.74
   1,4-Dihydroxy-2-naphthoate + H+ + all-trans-Octaprenyl diphosphate => 2-Demethylmenaquinol 8 + CO2 + Diphosphate  (cytoplasm)

13. S-adenosylmethione:2-demthylmenaquinole methyltransferase (menaquinone 8) (AMMQLT8), EC 2.1.1.163
   2-Demethylmenaquinol 8 + S-Adenosyl-L-methionine => S-Adenosyl-L-homocysteine + H+ + Menaquinol 8  (cytoplasm)

14. o-succinylbenzoate-CoA ligase (SUCBZL), EC 6.2.1.26
   ATP + CoA + o-Succinylbenzoate => AMP + Diphosphate + O-Succinylbenzoyl-CoA  (cytoplasm)
   Genes: FC51_RS10760

15. 1,4-dihydroxy-2-naphthoyl-CoA synthase (DHNAS)
   H+ + O-Succinylbenzoyl-CoA => 1,4-Dihydroxy-2-naphthoyl-CoA + H2O  (cytoplasm)
   Genes: FC51_RS10765

16. naphthoate synthase (NPHS), EC 4.1.3.36
   O-Succinylbenzoyl-CoA => CoA + 1,4-Dihydroxy-2-naphthoate  (cytoplasm)
   Genes: FC51_RS10765

Genes: FC51_RS10765, FC51_RS10760